A KEGG organism pathway
Organism: Novosphingobium sp. Gsoil 351 (Prokaryotes > Bacteria > Alphaproteobacteria > Novosphingobium)
Genes are placed on KEGG's reference pathway by orthology. The organism may not use every step.
Only part of this genome's gene assignments is listed here.

[Reaction sequence 1]
1) Pyruvate => (S)-2-Acetolactate. (S)-2-Acetolactate + CO2 <=> 2 Pyruvate (R00226, EC 2.2.1.6). Catalysed by acetolactate synthase I/II/III large subunit: ilvB (GKE62_01175), GKE62_01875; acetolactate synthase I/III small subunit: ilvN (GKE62_01180).
2) (S)-2-Acetolactate <=> 3-Hydroxy-3-methyl-2-oxobutanoic acid (R05071, EC 1.1.1.86). Catalysed by ketol-acid reductoisomerase: ilvC (GKE62_01185).
3) 3-Hydroxy-3-methyl-2-oxobutanoic acid => (R)-2,3-Dihydroxy-3-methylbutanoate. (R)-2,3-Dihydroxy-3-methylbutanoate + NADP+ <=> 3-Hydroxy-3-methyl-2-oxobutanoic acid + NADPH + H+ (R04440, EC 1.1.1.86). Catalysed by ketol-acid reductoisomerase: ilvC.
Alternative to steps 2-3: (S)-2-Acetolactate => (R)-2,3-Dihydroxy-3-methylbutanoate. (R)-2,3-Dihydroxy-3-methylbutanoate + NADP+ <=> (S)-2-Acetolactate + NADPH + H+ (R04439, EC 1.1.1.86). Catalysed by ketol-acid reductoisomerase: ilvC.
4) (R)-2,3-Dihydroxy-3-methylbutanoate => 3-Methyl-2-oxobutanoic acid. (R)-2,3-Dihydroxy-3-methylbutanoate <=> 3-Methyl-2-oxobutanoic acid + H2O (R04441, EC 4.2.1.9). Catalysed by dihydroxy-acid dehydratase: ilvD (GKE62_03685).
5) 3-Methyl-2-oxobutanoic acid <=> L-Valine. L-Valine + 2-Oxoglutarate <=> 3-Methyl-2-oxobutanoic acid + L-Glutamate (R01214, EC 2.6.1.42). Catalysed by branched-chain amino acid aminotransferase: GKE62_16545.
6) New starting compound: 2-Oxobutanoate => (S)-2-Aceto-2-hydroxybutanoate. Pyruvate + 2-Oxobutanoate <=> (S)-2-Aceto-2-hydroxybutanoate + CO2 (R08648, EC 2.2.1.6). Catalysed by acetolactate synthase I/II/III large subunit: ilvB, GKE62_01875; acetolactate synthase I/III small subunit: ilvN.
7) (S)-2-Aceto-2-hydroxybutanoate <=> (R)-3-Hydroxy-3-methyl-2-oxopentanoate (R05069, EC 1.1.1.86). Catalysed by ketol-acid reductoisomerase: ilvC.
8) (R)-3-Hydroxy-3-methyl-2-oxopentanoate => (R)-2,3-Dihydroxy-3-methylpentanoate. (R)-2,3-Dihydroxy-3-methylpentanoate + NADP+ <=> (R)-3-Hydroxy-3-methyl-2-oxopentanoate + NADPH + H+ (R05068, EC 1.1.1.86). Catalysed by ketol-acid reductoisomerase: ilvC.
9) (R)-2,3-Dihydroxy-3-methylpentanoate => (S)-3-Methyl-2-oxopentanoic acid. (R)-2,3-Dihydroxy-3-methylpentanoate <=> (S)-3-Methyl-2-oxopentanoic acid + H2O (R05070, EC 4.2.1.9). Catalysed by dihydroxy-acid dehydratase: ilvD.
10) (S)-3-Methyl-2-oxopentanoic acid <=> L-Isoleucine. L-Isoleucine + 2-Oxoglutarate <=> (S)-3-Methyl-2-oxopentanoic acid + L-Glutamate (R02199, EC 2.6.1.42). Catalysed by branched-chain amino acid aminotransferase: GKE62_16545.

[Reaction sequence 2]
1) L-Aspartate => 4-Phospho-L-aspartate. ATP + L-Aspartate <=> ADP + 4-Phospho-L-aspartate (R00480, EC 2.7.2.4). Catalysed by aspartate kinase: GKE62_12615.
2) 4-Phospho-L-aspartate => L-Aspartate 4-semialdehyde. L-Aspartate 4-semialdehyde + Orthophosphate + NADP+ <=> 4-Phospho-L-aspartate + NADPH + H+ (R02291, EC 1.2.1.11). Catalysed by aspartate-semialdehyde dehydrogenase: GKE62_17390.
3) L-Aspartate 4-semialdehyde => (2S,4S)-4-Hydroxy-2,3,4,5-tetrahydrodipicolinate. L-Aspartate 4-semialdehyde + Pyruvate <=> (2S,4S)-4-Hydroxy-2,3,4,5-tetrahydrodipicolinate + H2O (R10147, EC 4.3.3.7). Catalysed by 4-hydroxy-tetrahydrodipicolinate synthase: GKE62_02900.
4) (2S,4S)-4-Hydroxy-2,3,4,5-tetrahydrodipicolinate => 2,3,4,5-Tetrahydrodipicolinate. 2,3,4,5-Tetrahydrodipicolinate + NAD+ + H2O <=> (2S,4S)-4-Hydroxy-2,3,4,5-tetrahydrodipicolinate + NADH + H+ (R04198, EC 1.17.1.8). Catalysed by 4-hydroxy-tetrahydrodipicolinate reductase: GKE62_09795. Alternatively: 2,3,4,5-Tetrahydrodipicolinate + NADP+ + H2O <=> (2S,4S)-4-Hydroxy-2,3,4,5-tetrahydrodipicolinate + NADPH + H+ (R04199, EC 1.17.1.8). Catalysed by 4-hydroxy-tetrahydrodipicolinate reductase: GKE62_09795.
5) 2,3,4,5-Tetrahydrodipicolinate => N-Succinyl-2-L-amino-6-oxoheptanedioate. Succinyl-CoA + 2,3,4,5-Tetrahydrodipicolinate + H2O <=> CoA + N-Succinyl-2-L-amino-6-oxoheptanedioate (R04365, EC 2.3.1.117). Catalysed by 2,3,4,5-tetrahydropyridine-2,6-dicarboxylate N-succinyltransferase: dapD (GKE62_03600).
6) N-Succinyl-2-L-amino-6-oxoheptanedioate => N-Succinyl-LL-2,6-diaminoheptanedioate. N-Succinyl-LL-2,6-diaminoheptanedioate + 2-Oxoglutarate <=> N-Succinyl-2-L-amino-6-oxoheptanedioate + L-Glutamate (R04475, EC 2.6.1.17). Catalysed by acetylornithine/N-succinyldiaminopimelate aminotransferase: GKE62_07860, GKE62_11525.
7) N-Succinyl-LL-2,6-diaminoheptanedioate => LL-2,6-Diaminoheptanedioate. N-Succinyl-LL-2,6-diaminoheptanedioate + H2O <=> Succinate + LL-2,6-Diaminoheptanedioate (R02734, EC 3.5.1.18). Catalysed by succinyl-diaminopimelate desuccinylase: dapE (GKE62_10045).
8) LL-2,6-Diaminoheptanedioate <=> meso-2,6-Diaminoheptanedioate (R02735, EC 5.1.1.7). Catalysed by diaminopimelate epimerase: GKE62_17355.
9) meso-2,6-Diaminoheptanedioate => L-Lysine. meso-2,6-Diaminoheptanedioate <=> L-Lysine + CO2 (R00451, EC 4.1.1.20). Catalysed by diaminopimelate decarboxylase: GKE62_00170, lysA (GKE62_07455).

[Reaction sequence 3]
1) 5-Phospho-alpha-D-ribose 1-diphosphate => 1-(5-Phospho-D-ribosyl)-ATP. 1-(5-Phospho-D-ribosyl)-ATP + Diphosphate <=> ATP + 5-Phospho-alpha-D-ribose 1-diphosphate (R01071, EC 2.4.2.17). Catalysed by ATP phosphoribosyltransferase: GKE62_00490; ATP phosphoribosyltransferase regulatory subunit: GKE62_18270.
2) 1-(5-Phospho-D-ribosyl)-ATP => Phosphoribosyl-AMP. 1-(5-Phospho-D-ribosyl)-ATP + H2O <=> Phosphoribosyl-AMP + Diphosphate (R04035, EC 3.6.1.31). Catalysed by phosphoribosyl-ATP pyrophosphohydrolase: GKE62_03515.
3) Phosphoribosyl-AMP => 5-(5-Phospho-D-ribosylaminoformimino)-1-(5-phosphoribosyl)-imidazole-4-carboxamide. Phosphoribosyl-AMP + H2O <=> 5-(5-Phospho-D-ribosylaminoformimino)-1-(5-phosphoribosyl)-imidazole-4-carboxamide (R04037, EC 3.5.4.19). Catalysed by phosphoribosyl-AMP cyclohydrolase: hisI (GKE62_02245).
4) 5-(5-Phospho-D-ribosylaminoformimino)-1-(5-phosphoribosyl)-imidazole-4-carboxamide <=> N-(5'-Phospho-D-1'-ribulosylformimino)-5-amino-1-(5''-phospho-D-ribosyl)-4-imidazolecarboxamide (R04640, EC 5.3.1.16). Catalysed by phosphoribosylformimino-5-aminoimidazole carboxamide ribotide isomerase: hisA (GKE62_03530).
5) N-(5'-Phospho-D-1'-ribulosylformimino)-5-amino-1-(5''-phospho-D-ribosyl)-4-imidazolecarboxamide => D-erythro-1-(Imidazol-4-yl)glycerol 3-phosphate. N-(5'-Phospho-D-1'-ribulosylformimino)-5-amino-1-(5''-phospho-D-ribosyl)-4-imidazolecarboxamide + L-Glutamine <=> D-erythro-1-(Imidazol-4-yl)glycerol 3-phosphate + 1-(5'-Phosphoribosyl)-5-amino-4-imidazolecarboxamide + L-Glutamate (R04558, EC 4.3.2.10). Catalysed by imidazole glycerol-phosphate synthase subunit HisF: hisF (GKE62_03525); imidazole glycerol-phosphate synthase subunit HisH: hisH (GKE62_03535).
6) D-erythro-1-(Imidazol-4-yl)glycerol 3-phosphate => 3-(Imidazol-4-yl)-2-oxopropyl phosphate. D-erythro-1-(Imidazol-4-yl)glycerol 3-phosphate <=> 3-(Imidazol-4-yl)-2-oxopropyl phosphate + H2O (R03457, EC 4.2.1.19). Catalysed by imidazoleglycerol-phosphate dehydratase: hisB (GKE62_03540).
7) 3-(Imidazol-4-yl)-2-oxopropyl phosphate => L-Histidinol phosphate. L-Histidinol phosphate + 2-Oxoglutarate <=> 3-(Imidazol-4-yl)-2-oxopropyl phosphate + L-Glutamate (R03243, EC 2.6.1.9). Catalysed by histidinol-phosphate aminotransferase: GKE62_11330.
8) L-Histidinol phosphate => L-Histidinol. L-Histidinol phosphate + H2O <=> L-Histidinol + Orthophosphate (R03013, EC 3.1.3.15). Catalysed by histidinol-phosphatase: GKE62_10185.
9) L-Histidinol => L-Histidinal. L-Histidinol + NAD+ <=> L-Histidinal + NADH + H+ (R03012, EC 1.1.1.23). Catalysed by histidinol dehydrogenase: hisD (GKE62_00495).
10) L-Histidinal => L-Histidine. L-Histidinal + H2O + NAD+ <=> L-Histidine + NADH + H+ (R01163, EC 1.1.1.23). Catalysed by histidinol dehydrogenase: hisD.

[Reaction sequence 4]
1) Glycerone phosphate <=> D-Glyceraldehyde 3-phosphate. D-Glyceraldehyde 3-phosphate <=> Glycerone phosphate (R01015, EC 5.3.1.1). Catalysed by triosephosphate isomerase (TIM): GKE62_04035.
2) D-Glyceraldehyde 3-phosphate <=> 3-Phospho-D-glyceroyl phosphate. D-Glyceraldehyde 3-phosphate + Orthophosphate + NAD+ <=> 3-Phospho-D-glyceroyl phosphate + NADH + H+ (R01061, EC 1.2.1.12). Catalysed by glyceraldehyde 3-phosphate dehydrogenase (phosphorylating): gap (GKE62_01525).
3) 3-Phospho-D-glyceroyl phosphate <=> 3-Phospho-D-glycerate. ATP + 3-Phospho-D-glycerate <=> ADP + 3-Phospho-D-glyceroyl phosphate (R01512, EC 2.7.2.3). Catalysed by phosphoglycerate kinase: pgk (GKE62_01520).
4) 3-Phospho-D-glycerate <=> 2-Phospho-D-glycerate. 2-Phospho-D-glycerate <=> 3-Phospho-D-glycerate (R01518, EC 5.4.2.11). Catalysed by 2,3-bisphosphoglycerate-dependent phosphoglycerate mutase: gpmA (GKE62_09940).
5) 2-Phospho-D-glycerate <=> Phosphoenolpyruvate. 2-Phospho-D-glycerate <=> Phosphoenolpyruvate + H2O (R00658, EC 4.2.1.11). Catalysed by enolase 1/2/3: GKE62_04335.
6) Phosphoenolpyruvate => Pyruvate. ATP + Pyruvate <=> ADP + Phosphoenolpyruvate (R00200, EC 2.7.1.40). Catalysed by pyruvate kinase: pyk (GKE62_11840).

[Reaction sequence 5]
1) L-Glutamate => N-Acetyl-L-glutamate. Acetyl-CoA + L-Glutamate <=> CoA + N-Acetyl-L-glutamate (R00259, EC 2.3.1.1). Catalysed by glutamate N-acetyltransferase / amino-acid N-acetyltransferase: argJ (GKE62_16910).
2) N-Acetyl-L-glutamate => N-Acetyl-L-glutamate 5-phosphate. ATP + N-Acetyl-L-glutamate <=> ADP + N-Acetyl-L-glutamate 5-phosphate (R02649, EC 2.7.2.8). Catalysed by acetylglutamate kinase: argB (GKE62_09195).
3) N-Acetyl-L-glutamate 5-phosphate => N-Acetyl-L-glutamate 5-semialdehyde. N-Acetyl-L-glutamate 5-semialdehyde + Orthophosphate + NADP+ <=> N-Acetyl-L-glutamate 5-phosphate + NADPH + H+ (R03443, EC 1.2.1.38). Catalysed by N-acetyl-gamma-glutamyl-phosphate reductase: argC (GKE62_13125).
4) N-Acetyl-L-glutamate 5-semialdehyde => N-Acetylornithine. N-Acetylornithine + 2-Oxoglutarate <=> N-Acetyl-L-glutamate 5-semialdehyde + L-Glutamate (R02283, EC 2.6.1.11). Catalysed by acetylornithine/N-succinyldiaminopimelate aminotransferase: GKE62_07860, GKE62_11525.
5) N-Acetylornithine => L-Ornithine. N-Acetylornithine + L-Glutamate <=> L-Ornithine + N-Acetyl-L-glutamate (R02282, EC 2.3.1.35). Catalysed by glutamate N-acetyltransferase / amino-acid N-acetyltransferase: argJ.

[Reaction sequence 6]
1) 3-Phospho-D-glycerate <=> 3-Phosphonooxypyruvate. 3-Phospho-D-glycerate + NAD+ <=> 3-Phosphonooxypyruvate + NADH + H+ (R01513, EC 1.1.1.95). Catalysed by D-3-phosphoglycerate dehydrogenase / 2-oxoglutarate reductase: GKE62_00105.
2) 3-Phosphonooxypyruvate <=> O-Phospho-L-serine. O-Phospho-L-serine + 2-Oxoglutarate <=> 3-Phosphonooxypyruvate + L-Glutamate (R04173, EC 2.6.1.52). Catalysed by phosphoserine aminotransferase: GKE62_00100.
3) O-Phospho-L-serine => L-Serine. O-Phospho-L-serine + H2O <=> L-Serine + Orthophosphate (R00582, EC 3.1.3.3). Catalysed by phosphoserine phosphatase: serB (GKE62_01165).

[Reaction sequence 7]
1) Chorismate <=> Prephenate (R01715, EC 5.4.99.5). Catalysed by chorismate mutase: GKE62_17105.
2) Prephenate => Phenylpyruvate. Prephenate <=> Phenylpyruvate + H2O + CO2 (R01373, EC 4.2.1.51). Catalysed by prephenate dehydratase: GKE62_09635.
3) Phenylpyruvate => L-Phenylalanine. L-Phenylalanine + 2-Oxoglutarate <=> Phenylpyruvate + L-Glutamate (R00694, EC 2.6.1.1, 2.6.1.57, 2.6.1.9). Catalysed by aspartate aminotransferase: GKE62_07945, GKE62_08315; histidinol-phosphate aminotransferase: GKE62_11330; aromatic-amino-acid transaminase: GKE62_17940.

[Reaction sequence 8]
1) Oxaloacetate + Acetyl-CoA => Citrate. Citrate + CoA <=> Acetyl-CoA + H2O + Oxaloacetate (R00351, EC 2.3.3.1). Catalysed by citrate synthase: GKE62_04530.
2) Citrate => Isocitrate. Citrate <=> cis-Aconitate + H2O (R01325, EC 4.2.1.3). Catalysed by aconitate hydratase A / 2-methylisocitrate dehydratase: acnA (GKE62_11910). Then: Isocitrate <=> cis-Aconitate + H2O (R01900, EC 4.2.1.3). Catalysed by aconitate hydratase A / 2-methylisocitrate dehydratase: acnA. Alternatively: Citrate <=> Isocitrate (R01324, EC 4.2.1.3). Catalysed by aconitate hydratase A / 2-methylisocitrate dehydratase: acnA.
3) Isocitrate => 2-Oxoglutarate. Isocitrate + NADP+ <=> Oxalosuccinate + NADPH + H+ (R01899, EC 1.1.1.42). Catalysed by isocitrate dehydrogenase: GKE62_02785. Then: Oxalosuccinate <=> 2-Oxoglutarate + CO2 (R00268, EC 1.1.1.42). Catalysed by isocitrate dehydrogenase: GKE62_02785. Alternatively: Isocitrate + NADP+ <=> 2-Oxoglutarate + CO2 + NADPH + H+ (R00267, EC 1.1.1.42). Catalysed by isocitrate dehydrogenase: GKE62_02785.

[Reaction sequence 9]
1) L-Glutamate => L-Glutamyl 5-phosphate. ATP + L-Glutamate <=> ADP + L-Glutamyl 5-phosphate (R00239, EC 2.7.2.11). Catalysed by glutamate 5-kinase: GKE62_02455.
2) L-Glutamyl 5-phosphate => L-Glutamate 5-semialdehyde. L-Glutamate 5-semialdehyde + Orthophosphate + NADP+ <=> L-Glutamyl 5-phosphate + NADPH + H+ (R03313, EC 1.2.1.41). Catalysed by glutamate-5-semialdehyde dehydrogenase: GKE62_10555.
3) L-Glutamate 5-semialdehyde => (S)-1-Pyrroline-5-carboxylate. L-Glutamate 5-semialdehyde <=> (S)-1-Pyrroline-5-carboxylate + H2O (R03314). Non-enzymatic.
4) (S)-1-Pyrroline-5-carboxylate => L-Proline. L-Proline + NADP+ <=> (S)-1-Pyrroline-5-carboxylate + NADPH + H+ (R01251, EC 1.5.1.2). Catalysed by pyrroline-5-carboxylate reductase: GKE62_14510.

[Reaction sequence 10]
1) L-Serine => O-Acetyl-L-serine. L-Serine + Acetyl-CoA <=> O-Acetyl-L-serine + CoA (R00586, EC 2.3.1.30). Catalysed by serine O-acetyltransferase: GKE62_03150.
2) O-Acetyl-L-serine + Hydrogen sulfide => L-Cysteine. O-Acetyl-L-serine + Hydrogen sulfide <=> L-Cysteine + Acetate (R00897, EC 2.5.1.47). Catalysed by cysteine synthase: GKE62_13920, GKE62_14405.

[Reaction sequence 11 (genes listed for only part of it)]
1) L-Aspartate => 4-Phospho-L-aspartate. Reaction R00480 (GKE62_12615), as in step 1 of reaction sequence 2.
2) 4-Phospho-L-aspartate => L-Aspartate 4-semialdehyde. Reaction R02291 (GKE62_17390), as in step 2 of reaction sequence 2.
3) L-Aspartate 4-semialdehyde => L-Homoserine. Reaction R01773 or R01775.
4) L-Homoserine => O-Succinyl-L-homoserine. Succinyl-CoA + L-Homoserine <=> CoA + O-Succinyl-L-homoserine (R01777, EC 2.3.1.46). Catalysed by homoserine O-acetyltransferase/O-succinyltransferase: GKE62_11335.
5) O-Succinyl-L-homoserine => L-Cystathionine. Reaction R03260.
6) From the product of step 3: L-Homoserine => O-Phospho-L-homoserine. ATP + L-Homoserine <=> ADP + O-Phospho-L-homoserine (R01771, EC 2.7.1.39). Catalysed by homoserine kinase type II: thrB (GKE62_13000).
7) O-Phospho-L-homoserine => L-Cystathionine. Reaction R13363.
8) L-Cystathionine => L-Homocysteine. L-Cystathionine + H2O <=> L-Homocysteine + Ammonia + Pyruvate (R01286, EC 4.4.1.13). Catalysed by cysteine-S-conjugate beta-lyase: metC (GKE62_02420).
9) L-Homocysteine => L-Methionine. 5-Methyltetrahydrofolate + L-Homocysteine <=> Tetrahydrofolate + L-Methionine (R00946, EC 2.1.1.13). Catalysed by 5-methyltetrahydrofolate--homocysteine methyltransferase: metH (GKE62_08270), GKE62_08275. Alternatively: 5-Methyltetrahydropteroyltri-L-glutamate + L-Homocysteine <=> Tetrahydropteroyltri-L-glutamate + L-Methionine (R04405, EC 2.1.1.14). Catalysed by 5-methyltetrahydropteroyltriglutamate--homocysteine methyltransferase: GKE62_07900.

[Reaction sequence 12 (genes listed for only part of it)]
1) Phosphoenolpyruvate + D-Erythrose 4-phosphate => 2-Dehydro-3-deoxy-D-arabino-heptonate 7-phosphate. Reaction R01826.
2) 2-Dehydro-3-deoxy-D-arabino-heptonate 7-phosphate => 3-Dehydroquinate. 2-Dehydro-3-deoxy-D-arabino-heptonate 7-phosphate <=> 3-Dehydroquinate + Orthophosphate (R03083, EC 4.2.3.4). Catalysed by 3-dehydroquinate synthase: GKE62_03320.
3) 3-Dehydroquinate => 3-Dehydroshikimate. 3-Dehydroquinate <=> 3-Dehydroshikimate + H2O (R03084, EC 4.2.1.10). Catalysed by 3-dehydroquinate dehydratase II: aroQ (GKE62_17015).
4) 3-Dehydroshikimate => Shikimate. Shikimate + NADP+ <=> 3-Dehydroshikimate + NADPH + H+ (R02413, EC 1.1.1.25). Catalysed by shikimate dehydrogenase: GKE62_10305.
5) Shikimate => Shikimate 3-phosphate. ATP + Shikimate <=> ADP + Shikimate 3-phosphate (R02412, EC 2.7.1.71). Catalysed by shikimate kinase: GKE62_03315.
6) Shikimate 3-phosphate => 5-O-(1-Carboxyvinyl)-3-phosphoshikimate. Phosphoenolpyruvate + Shikimate 3-phosphate <=> Orthophosphate + 5-O-(1-Carboxyvinyl)-3-phosphoshikimate (R03460, EC 2.5.1.19). Catalysed by 3-phosphoshikimate 1-carboxyvinyltransferase: aroA (GKE62_14585).
7) 5-O-(1-Carboxyvinyl)-3-phosphoshikimate => Chorismate. 5-O-(1-Carboxyvinyl)-3-phosphoshikimate <=> Chorismate + Orthophosphate (R01714, EC 4.2.3.5). Catalysed by chorismate synthase: aroC (GKE62_09780).

[Reaction sequence 13 (genes listed for only part of it)]
1) L-Glutamate => N-Acetyl-L-glutamate. Reaction R00259 (argJ), as in step 1 of reaction sequence 5.
2) N-Acetyl-L-glutamate => N-Acetyl-L-glutamate 5-phosphate. Reaction R02649 (argB), as in step 2 of reaction sequence 5.
3) N-Acetyl-L-glutamate 5-phosphate => N-Acetyl-L-glutamate 5-semialdehyde. Reaction R03443 (argC), as in step 3 of reaction sequence 5.
4) N-Acetyl-L-glutamate 5-semialdehyde => N-Acetylornithine. Reaction R02283 (GKE62_07860, GKE62_11525), as in step 4 of reaction sequence 5.
5) N-Acetylornithine + Carbamoyl phosphate => N-Acetyl-L-citrulline. Reaction R07245.
6) N-Acetyl-L-citrulline => L-Citrulline. Reaction R09107.
7) L-Citrulline + L-Aspartate => N-(L-Arginino)succinate. ATP + L-Citrulline + L-Aspartate <=> AMP + Diphosphate + N-(L-Arginino)succinate (R01954, EC 6.3.4.5). Catalysed by argininosuccinate synthase: GKE62_00120, GKE62_18280.
8) N-(L-Arginino)succinate => L-Arginine + Fumarate. N-(L-Arginino)succinate <=> Fumarate + L-Arginine (R01086, EC 4.3.2.1). Catalysed by argininosuccinate lyase: argH (GKE62_07465).

[Reaction sequence 14 (genes listed for only part of it)]
1) D-Fructose 6-phosphate + D-Glyceraldehyde 3-phosphate <=> D-Erythrose 4-phosphate + D-Xylulose 5-phosphate. Reaction R01067.
2) D-Erythrose 4-phosphate + D-Fructose 6-phosphate <=> Sedoheptulose 7-phosphate + D-Glyceraldehyde 3-phosphate. Sedoheptulose 7-phosphate + D-Glyceraldehyde 3-phosphate <=> D-Erythrose 4-phosphate + D-Fructose 6-phosphate (R08575, EC 2.2.1.2). Catalysed by transaldolase: fsa (GKE62_01930).
3) Sedoheptulose 7-phosphate + D-Glyceraldehyde 3-phosphate <=> D-Ribose 5-phosphate + D-Xylulose 5-phosphate. Reaction R01641.
4) D-Xylulose 5-phosphate <=> D-Ribulose 5-phosphate. D-Ribulose 5-phosphate <=> D-Xylulose 5-phosphate (R01529, EC 5.1.3.1). Catalysed by ribulose-phosphate 3-epimerase: GKE62_14240.
5) D-Ribulose 5-phosphate <=> D-Ribose 5-phosphate. D-Ribose 5-phosphate <=> D-Ribulose 5-phosphate (R01056, EC 5.3.1.6). Catalysed by ribose 5-phosphate isomerase B: rpiB (GKE62_04415).

[Reaction sequence 15 (genes listed for only part of it)]
1) Pyruvate => (R)-2-Methylmalate. Reaction R07399.
2) (R)-2-Methylmalate => 2-Methylmaleate. (R)-2-Methylmalate <=> 2-Methylmaleate + H2O (R03896, EC 4.2.1.35). Catalysed by 3-isopropylmalate/(R)-2-methylmalate dehydratase large subunit: GKE62_07530, leuC (GKE62_13470), leuC (GKE62_16320); 3-isopropylmalate/(R)-2-methylmalate dehydratase small subunit: leuD (GKE62_07525), leuD (GKE62_13455), leuD (GKE62_16315).
3) 2-Methylmaleate => D-erythro-3-Methylmalate. 2-Methylmaleate + H2O <=> D-erythro-3-Methylmalate (R03898, EC 4.2.1.35). Catalysed by 3-isopropylmalate/(R)-2-methylmalate dehydratase large subunit: GKE62_07530, leuC; 3-isopropylmalate/(R)-2-methylmalate dehydratase small subunit: leuD.
4) D-erythro-3-Methylmalate => 2-Oxobutanoate. 2-Oxobutanoate + CO2 + NADH + H+ <=> D-erythro-3-Methylmalate + NAD+ (R00994, EC 1.1.1.85). Catalysed by 3-isopropylmalate dehydrogenase: leuB (GKE62_16580).

[Further reactions]
L-Threonine => 2-Oxobutanoate. L-Threonine <=> 2-Oxobutanoate + Ammonia (R00996, EC 4.3.1.19). Catalysed by threonine dehydratase: GKE62_03655, GKE62_13205, GKE62_15895.
L-Methionine => S-Adenosyl-L-methionine. Orthophosphate + Diphosphate + S-Adenosyl-L-methionine <=> ATP + L-Methionine + H2O (R00177, EC 2.5.1.6). Catalysed by S-adenosylmethionine synthetase: GKE62_09005.
Chorismate => Anthranilate. Chorismate + Ammonia <=> Anthranilate + Pyruvate + H2O (R00985, EC 4.1.3.27). Catalysed by anthranilate synthase component II: GKE62_04050.
Chorismate => Anthranilate. Chorismate + L-Glutamine <=> Anthranilate + Pyruvate + L-Glutamate (R00986, EC 4.1.3.27). Catalysed by anthranilate synthase component II: GKE62_04050.
Anthranilate => N-(5-Phospho-D-ribosyl)anthranilate. N-(5-Phospho-D-ribosyl)anthranilate + Diphosphate <=> Anthranilate + 5-Phospho-alpha-D-ribose 1-diphosphate (R01073, EC 2.4.2.18). Catalysed by anthranilate phosphoribosyltransferase: trpD (GKE62_04055).
1-(2-Carboxyphenylamino)-1-deoxy-D-ribulose 5-phosphate => Indoleglycerol phosphate. 1-(2-Carboxyphenylamino)-1-deoxy-D-ribulose 5-phosphate <=> Indoleglycerol phosphate + CO2 + H2O (R03508, EC 4.1.1.48). Catalysed by indole-3-glycerol phosphate synthase: trpC (GKE62_04490).
Indoleglycerol phosphate => L-Tryptophan. L-Serine + Indoleglycerol phosphate <=> L-Tryptophan + D-Glyceraldehyde 3-phosphate + H2O (R02722, EC 4.2.1.20). Catalysed by tryptophan synthase alpha chain: GKE62_02690; tryptophan synthase beta chain: trpB (GKE62_02680).
O-Phospho-L-homoserine => L-Threonine. O-Phospho-L-homoserine + H2O <=> L-Threonine + Orthophosphate (R01466, EC 4.2.3.1). Catalysed by threonine synthase: GKE62_07360.
D-Fructose 1,6-bisphosphate <=> D-Glyceraldehyde 3-phosphate. D-Fructose 1,6-bisphosphate <=> Glycerone phosphate + D-Glyceraldehyde 3-phosphate (R01068, EC 4.1.2.13). Catalysed by fructose-bisphosphate aldolase, class I: GKE62_01510; fructose-bisphosphate aldolase, class II: fba (GKE62_08360).
3-(4-Hydroxyphenyl)pyruvate => L-Tyrosine. L-Tyrosine + 2-Oxoglutarate <=> 3-(4-Hydroxyphenyl)pyruvate + L-Glutamate (R00734, EC 2.6.1.1, 2.6.1.57, 2.6.1.9). Catalysed by aspartate aminotransferase: GKE62_07945, GKE62_08315; histidinol-phosphate aminotransferase: GKE62_11330; aromatic-amino-acid transaminase: GKE62_17940.
Prephenate => L-Arogenate. Oxaloacetate + L-Arogenate <=> L-Aspartate + Prephenate (R01731, EC 2.6.1.57). Catalysed by aromatic-amino-acid transaminase: GKE62_17940.
L-Arogenate => L-Phenylalanine. L-Arogenate <=> L-Phenylalanine + H2O + CO2 (R00691, EC 4.2.1.51). Catalysed by prephenate dehydratase: GKE62_09635.
D-Ribose 5-phosphate => 5-Phospho-alpha-D-ribose 1-diphosphate. ATP + D-Ribose 5-phosphate <=> AMP + 5-Phospho-alpha-D-ribose 1-diphosphate (R01049, EC 2.7.6.1). Catalysed by ribose-phosphate pyrophosphokinase: prs (GKE62_10175).
3-Methyl-2-oxobutanoic acid => alpha-Isopropylmalate. alpha-Isopropylmalate + CoA <=> Acetyl-CoA + 3-Methyl-2-oxobutanoic acid + H2O (R01213, EC 2.3.3.13). Catalysed by 2-isopropylmalate synthase: leuA (GKE62_01205).
alpha-Isopropylmalate => (2R,3S)-3-Isopropylmalate. (2R,3S)-3-Isopropylmalate <=> alpha-Isopropylmalate (R10170, EC 4.2.1.33). Catalysed by 3-isopropylmalate/(R)-2-methylmalate dehydratase large subunit: GKE62_07530, leuC; 3-isopropylmalate/(R)-2-methylmalate dehydratase small subunit: leuD.
(2R,3S)-3-Isopropylmalate => 4-Methyl-2-oxopentanoate. (2R,3S)-3-Isopropylmalate + NAD+ <=> 4-Methyl-2-oxopentanoate + CO2 + NADH + H+ (R10052, EC 1.1.1.85). Catalysed by 3-isopropylmalate dehydrogenase: leuB.
L-Aspartate <=> Oxaloacetate. L-Aspartate + 2-Oxoglutarate <=> Oxaloacetate + L-Glutamate (R00355, EC 2.6.1.1). Catalysed by aspartate aminotransferase: GKE62_07945, GKE62_08315.
L-Aspartate => L-Asparagine. ATP + L-Aspartate + L-Glutamine + H2O <=> AMP + Diphosphate + L-Asparagine + L-Glutamate (R00578, EC 6.3.5.4). Catalysed by asparagine synthase (glutamine-hydrolysing): GKE62_00220, GKE62_05605.
L-Glutamate => L-Glutamine. ATP + L-Glutamate + Ammonia <=> ADP + Orthophosphate + L-Glutamine (R00253, EC 6.3.1.2). Catalysed by glutamine synthetase: glnA (GKE62_13150).
L-Glutamine => L-Glutamate. 2 L-Glutamate + NADP+ <=> L-Glutamine + 2-Oxoglutarate + NADPH + H+ (R00114, EC 1.4.1.13). Catalysed by glutamate synthase (NADPH) large chain: gltB (GKE62_09350); glutamate synthase (NADPH) small chain: gltD (GKE62_09355).
L-Threonine <=> Glycine. L-Threonine <=> Glycine + Acetaldehyde (R00751, EC 4.1.2.48). Catalysed by threonine aldolase: GKE62_09965.
L-Serine => Pyruvate. L-Serine <=> Pyruvate + Ammonia (R00220, EC 4.3.1.19). Catalysed by threonine dehydratase: GKE62_03655, GKE62_13205, GKE62_15895.
(S)-1-Pyrroline-5-carboxylate => L-Proline. L-Proline + NAD+ <=> (S)-1-Pyrroline-5-carboxylate + NADH + H+ (R01248, EC 1.5.1.2). Catalysed by pyrroline-5-carboxylate reductase: GKE62_14510.
O-Phospho-L-serine => L-Cysteine. O-Phospho-L-serine + Hydrogen sulfide <=> L-Cysteine + Orthophosphate (R07274, EC 2.5.1.47). Catalysed by cysteine synthase: GKE62_13920, GKE62_14405.
L-Phenylalanine => L-Tyrosine. Tetrahydrobiopterin + L-Phenylalanine + Oxygen <=> Dihydrobiopterin + L-Tyrosine + H2O (R01795, EC 1.14.16.1). Catalysed by phenylalanine-4-hydroxylase: GKE62_09275.
L-Histidinol => L-Histidine. L-Histidinol + 2 NAD+ + H2O <=> L-Histidine + 2 NADH + 2 H+ (R01158, EC 1.1.1.23). Catalysed by histidinol dehydrogenase: hisD.
L-Leucine <=> 4-Methyl-2-oxopentanoate. L-Leucine + 2-Oxoglutarate <=> 4-Methyl-2-oxopentanoate + L-Glutamate (R01090, EC 2.6.1.42). Catalysed by branched-chain amino acid aminotransferase: GKE62_16545.

This pathway is Biosynthesis of amino acids - Novosphingobium sp. Gsoil 351.
KEGG pathway nog01230
Class: Pathway map

[Modules complete in this genome]
Valine/isoleucine biosynthesis, pyruvate => valine / 2-oxobutanoate => isoleucine (M00019)
Serine biosynthesis, glycerate-3P => serine (M00020)
Cysteine biosynthesis, serine => cysteine (M00021)
Phenylalanine biosynthesis, chorismate => phenylpyruvate => phenylalanine (M00024)
Histidine biosynthesis, PRPP => histidine (M00026)
Ornithine biosynthesis, glutamate => ornithine (M00028)
Citrate cycle, first carbon oxidation, oxaloacetate => 2-oxoglutarate (M00010)
Glycolysis, core module involving three-carbon compounds (M00002)
PRPP biosynthesis, ribose-5P => PRPP (M00005)
Proline biosynthesis, glutamate => proline (M00015)
Lysine biosynthesis, succinyl-DAP pathway, aspartate => lysine (M00016)
Isoleucine biosynthesis, threonine => 2-oxobutanoate => isoleucine (M00570)
Leucine biosynthesis, 2-oxoisovalerate => 2-oxoisocaproate (M00432)
